A KEGG organism pathway
Organism: Xanthomonas citri pv. citri NT17 (Prokaryotes > Bacteria > other Gammaproteobacteria > Xanthomonas)
The steps and any description are KEGG's general ones. This genome's genes are matched to them by orthology.

Reactions:
Penicillin => 6-Aminopenicillanate. Penicillin + H2O <=> Carboxylate + 6-Aminopenicillanate (R02170, EC 3.5.1.11). Catalysed by penicillin G amidase: J169_00146, J169_01580.
Penicillin => Penicilloic acid. Penicillin + H2O <=> Penicilloic acid (R06363, EC 3.5.2.6). Catalysed by beta-lactamase class A: J169_03342.

This pathway is Penicillin and cephalosporin biosynthesis - Xanthomonas citri pv. citri NT17.
KEGG pathway xcn00311
Class: Metabolism > Biosynthesis of other secondary metabolites

Penicillins (Penams) and cephalosporins (cephems) are beta-lactam antibiotics containing 6-aminopenicillanate (6-APA) and 7-aminocephalosporanate (7-ACA) nuclei, respectively. 6-APA and 7-ACA are key intermediates for a variety of semisynthetic penicillin and cephalosporin derivatives. Penicillins are produced only by fungi, while cephalosporins (including cephamycins) are produced by fungi and bacteria. Both antibiotics are synthesized from L-2-aminoadipate, L-cysteine and L-valine through a common pathway. It starts with the condensation of these three amino acids by the non-ribosomal peptide synthetase to form the tripeptide delta-(L-2-aminoadipyl)-L-cysteinyl-D-valine (ACV). The linear ACV tripeptide is then converted to bicyclic isopenicillin N by isopenicillin N synthase, in which the beta-lactam ring is formed. Isopenicillin N is the branch point of penicillin and cephalosporin pathways.
